Amino sugar and nucleotide sugar metabolism in Veillonella sp. CAG:933 (metagenomic species pangenome msp_0483)
Subsystem of Gut microbiome atlas model msp_0483, a genome-scale metabolic model of Veillonella sp. CAG:933 (metagenomic species pangenome msp_0483). It holds 14 reactions.
The model file names no subsystems; reactions are grouped by the subsystem or pathway that their identifiers have in BiGG, VMH, KEGG or MetaCyc, so a group may be only a fragment of its pathway.

reaction | equation | compartment | EC | gene rule | PMID
Hexosaminidase | H2O + Chitobiose -> 2 N-Acetyl-D-glucosamine | cytosol | 3.2.1.52 | - | -
CTP:N-acylneuraminate cytidylyltransferase | CTP + Neu5Ac -> PPi + CMP-N-acetylneuraminate | cytosol | 2.7.7.43 | - | -
D-Glucosamine 1-phosphate 1,6-phosphomutase | D-Glucosamine1-phosphate <-> D-Glucosamine phosphate | cytosol | 5.4.2.10, 5.4.2.2 | - | -
D-Glucosamine-6-phosphate ketol-isomerase(deaminating) | H2O + D-Glucosamine phosphate <-> NH3 + D-fructose-6-phosphate | cytosol | 3.5.99.6 | - | -
CTP:N-acylneuraminate cytidylyltransferase | CTP + NeuNGc -> PPi + CMP-NeuNGc | cytosol | 2.7.7.43 | - | -
Acetyl-CoA:D-glucosamine-1-phosphate N-acetyltransferase | Acetyl-CoA + D-Glucosamine1-phosphate -> CoA + H+ + N-Acetyl-D-glucosamine1-phosphate | cytosol | 2.3.1.157, 2.3.1.4 | - | -
UTP:N-acetyl-alpha-D-glucosamine-1-phosphate uridylyltransferase | UTP + N-Acetyl-D-glucosamine1-phosphate <-> PPi + UDP-N-acetylglucosamine | cytosol | 2.7.7.23 | - | -
UDP-N-acetyl-D-glucosamine 2-epimerase | UDP-N-acetylglucosamine <-> UDP-N-acetyl-D-mannosamine | cytosol | 5.1.3.14 | - | -
rxn01953 | H2O + UDP-N-acetyl-D-mannosamine -> UDP + N-Acetyl-D-mannosamine | cytosol | 3.1.4.-, 5.1.3.14 | - | -
Phosphoenolpyruvate:UDP-N-acetyl-D-glucosamine | UDP-N-acetylglucosamine + Phosphoenolpyruvate <-> Phosphate + H+ + UDP-N-acetylglucosamine enolpyruvate | cytosol | 2.5.1.7 | - | -
UDP-N-acetylmuramate:NADP+ oxidoreductase | NADH + H+ + UDP-N-acetylglucosamine enolpyruvate -> NAD + UDP-MurNAc | cytosol | 1.1.1.158 | - | -
UDP-N-acetylmuramate:NADP+ oxidoreductase | NADPH + H+ + UDP-N-acetylglucosamine enolpyruvate -> NADP + UDP-MurNAc | cytosol | 1.1.1.158 | - | -
rxn07476 | Undecaprenylphosphate + UDP-L-Ara4FN <-> UDP + Undecaprenyl phosphate alpha-L-Ara4FN | cytosol | 2.7.8.- | - | -
N-acetylmuramate 6-phosphate hydrolase | H2O + MurNAc 6-phosphate -> D-Lactate + N-Acetyl-D-glucosamine 6-phosphate | cytosol | 4.2.1.126 | - | -